Cardiolipin Biosynthesis CL(18:4(6Z,9Z,12Z,15Z)/18:2(9Z,12Z)/18:4(6Z,9Z,12Z,15Z)/18:1(9Z)) (SMP0298007)

Organism: Mus musculus
Category: Metabolite Pathway / Metabolic

Reactions among these elements
1. Dihydroxyacetone phosphate + NADH => Glycerol 3-phosphate + NAD; catalysed by Glycerol-3-phosphate dehydrogenase [NAD(+)], cytoplasmic (Gpd1)
2. Stearidonoyl-CoA + Glycerol 3-phosphate => Coenzyme A + LysoPA(18:4(6Z,9Z,12Z,15Z)/0:0); catalysed by Glycerol-3-phosphate acyltransferase (Gpam)

Proteins
Glycerol-3-phosphate dehydrogenase [NAD(+)], cytoplasmic (Gpd1, P13707); Glycerol-3-phosphate dehydrogenase [NAD(+)], cytoplasmic (Gpd1, Q5DTS5); 1-Acyl-sn-glycerol-3-phosphate acyltransferase epsilon (Agpat5, Q9D1E8); 1-acyl-sn-glycerol-3-phosphate acyltransferase epsilon (Agpat5, Q8CGN6); Phosphatidate cytidylyltransferase 2 (Cds2, Q99L43); Phosphatidate cytidylyltransferase 2 (Cds2, Q6NSU1); CDP-diacylglycerol--glycerol-3-phosphate 3-phosphatidyltransferase, mitochondrial (Pgs1, Q8BHF7); CDP-diacylglycerol--glycerol-3-phosphate 3-phosphatidyltransferase, mitochondrial (Pgs1, Q8R4R7); Phosphatidylglycerophosphatase and protein-tyrosine phosphatase 1 (Ptpmt1, Q66GT5); Phosphatidylglycerophosphatase and protein-tyrosine phosphatase 1 (Ptpmt1, Q9D622); Glycerol-3-phosphate acyltransferase; Cardiolipin synthase

Genes in the diagram
Gpam, Crls1

Metabolites
Coenzyme A; Cytidine monophosphate; Cytidine triphosphate; Dihydroxyacetone phosphate; Glycerol 3-phosphate; Hydrogen Ion; Linoleoyl-CoA; LysoPA(18:4(6Z,9Z,12Z,15Z)/0:0); NAD; NADH; PA(18:4(6Z,9Z,12Z,15Z)/18:2(9Z,12Z)); PG(16:0/16:0); Phosphate; Pyrophosphate; Stearidonoyl-CoA; Water

Summary
Cardiolipin (CL) is an important component of the inner mitochondrial membrane where it constitutes about 20% of the total lipid composition. It is essential for the optimal function of numerous enzymes that are involved in mitochondrial energy metabolism (Wikipedia). Cardiolipin biosynthesis occurs mainly in the mitochondria, but there also exists an alternative synthesis route for CDP-diacylglycerol that takes place in the endoplasmic reticulum. This second route may supplement this pathway. All membrane-localized enzymes are coloured dark green in the image. First, dihydroxyacetone phosphate (or glycerone phosphate) from glycolysis is used by the cytosolic enzyme glycerol-3-phosphate dehydrogenase [NAD(+)] to synthesize sn-glycerol 3-phosphate. Second, the mitochondrial outer membrane enzyme glycerol-3-phosphate acyltransferase esterifies an acyl-group to the sn-1 position of sn-glycerol 3-phosphate to form 1-acyl-sn-glycerol 3-phosphate (lysophosphatidic acid or LPA). Third, the enzyme 1-acyl-sn-glycerol-3-phosphate acyltransferase converts LPA into phosphatidic acid (PA or 1,2-diacyl-sn-glycerol 3-phosphate) by esterifying an acyl-group to the sn-2 position of the glycerol backbone. PA is then transferred to the inner mitochondrial membrane to continue cardiolipin synthesis. Fourth, magnesium-dependent phosphatidate cytidylyltransferase catalyzes the conversion of PA into CDP-diacylglycerol. Fifth, CDP-diacylglycerol--glycerol-3-phosphate 3-phosphatidyltransferase synthesizes phosphatidylglycerophosphate (PGP). Sixth, phosphatidylglycerophosphatase and protein-tyrosine phosphatase dephosphorylates PGP to form phosphatidylglycerol (PG). Last, cardiolipin synthase catalyzes the synthesis of cardiolipin by transferring a phosphatidyl group from a second CDP-diacylglycerol to PG. It requires a divalent metal cation cofactor.

References
PMID 3027100, PMID 3755721, PMID 3015943, PMID 1721057, PMID 16682971, PMID 16141072